One subsystem of B_thetaiotaomicron_VPI5482 (cumbof/muODE), a genome-scale metabolic model of an organism or community that the file does not name: 3 reactions and 2 genes.

reaction | equation | compartment | EC | gene rule | PMID
UDP-N-acetyl-D-glucosamine 2-epimerase | H2O + UDP-N-acetylglucosamine -> UDP + N-Acetyl-D-mannosamine | cytosol | 5.1.3.14 | NC_004663_1_610 | -
UDP-N-acetyl-D-glucosamine 2-epimerase | UDP-N-acetylglucosamine <-> UDP-N-acetyl-D-mannosamine | cytosol | 5.1.3.14 | NC_004663_1_3010 or NC_004663_1_610 | -
N-acetyl-D-mannosamine N-acetylmannosaminohydrolase | H2O + UDP-N-acetyl-D-mannosamine -> UDP + N-Acetyl-D-mannosamine | cytosol | 5.1.3.14 | NC_004663_1_3010 or NC_004663_1_610 | -

Genes: NC_004663_1_610, NC_004663_1_3010

Subsystem: Salmonella enterica serotype O:54 O antigen biosynthesis